One subsystem of Prokaryote_Universal (emmamglass/reconstructor), a genome-scale metabolic model of an organism or community that the file does not name: 9 reactions.
The model file names no subsystems; reactions are grouped by the subsystem or pathway that their identifiers have in BiGG, VMH, KEGG or MetaCyc, so a group may be only a fragment of its pathway.

reaction | equation | compartment | EC | gene rule | PMID
RXN-3163 | H2O + 6-O-(indol-3-ylacetyl)-beta-D-glucose <=> H+ + beta-D-Glucose + Indoleacetate | cytosol | 3.1.-.- | - | -
RXN-3164 | H2O + 4-O-(indol-3-ylacetyl)-beta-D-glucose <=> H+ + beta-D-Glucose + Indoleacetate | cytosol | 3.1.-.- | - | -
RXN-3165 | H2O + Indole-3-acetyl-beta-1-D-glucose <=> H+ + beta-D-Glucose + Indoleacetate | cytosol | 3.1.-.- | - | -
RXN-3166 | H2O + Indole-3-acetyl-myo-inositol <=> H+ + L-Inositol + Indoleacetate | cytosol | - | - | -
rxn40759_c | H2O + 6-O-(indol-3-ylacetyl)-beta-D-glucose <=> D-Glucose + H+ + Indoleacetate | cytosol | - | - | -
rxn42700_c | H2O + Indole-3-acetyl-beta-1-D-glucose <=> D-Glucose + H+ + Indoleacetate | cytosol | - | - | -
rxn42733_c | H2O + 4-O-(indol-3-ylacetyl)-beta-D-glucose <=> D-Glucose + H+ + Indoleacetate | cytosol | - | - | -
RXN-3167 | H2O + 5-O-(Indol-3-ylacetyl-myo-inositol) D-galactoside <=> beta D-Galactose + Indole-3-acetyl-myo-inositol | cytosol | - | - | -
rxn48448_c | H2O + 5-O-(Indol-3-ylacetyl-myo-inositol) D-galactoside <=> Galactose + Indole-3-acetyl-myo-inositol | cytosol | - | - | -

Subsystem: indole-3-acetate activation II